De Novo Triacylglycerol Biosynthesis TG(16:1(9Z)/15:0/18:1(11Z)) (SMP0135264)

Organism: Mus musculus
Category: Metabolite Pathway / Metabolic

Description
A triglyceride (TG, triacylglycerol, TAG, or triacylglyceride) is an ester derived from glycerol and three fatty acids. Triglycerides are the main constituents of body fat in humans and other animals, as well as vegetable fat. They are also present in the blood to enable the bidirectional transference of adipose fat and blood glucose from the liver, and are a major component of human skin oils. (Wikipedia) De novo biosynthesis of triglycerides is also known as the phosphatidic acid pathway, and it is mainly associated with the liver and adipose tissue. All membrane-localized enzymes are coloured dark green in the image. First, dihydroxyacetone phosphate (or glycerone phosphate) from glycolysis is used by the cytosolic enzyme glycerol-3-phosphate dehydrogenase [NAD(+)] to synthesize sn-glycerol 3-phosphate. Second, the mitochondrial outer membrane enzyme glycerol-3-phosphate acyltransferase esterifies an acyl-group to the sn-1 position of sn-glycerol 3-phosphate to form 1-acyl-sn-glycerol 3-phosphate (lysophosphatidic acid or LPA). The next three steps are localized to the endoplasmic reticulum membrane. The enzyme 1-acyl-sn-glycerol-3-phosphate acyltransferase converts LPA into phosphatidic acid (1,2-diacyl-sn-glycerol 3-phosphate) by esterifying an acyl-group to the sn-2 position of the glycerol backbone. Next, magnesium-dependent phosphatidate phosphatase catalyzes the conversion of phosphatidic acid into diacylglycerol. Last, the enzyme diacylglycerol O-acyltransferase synthesizes triacylglycerol from diacylglycerol and a fatty acyl-CoA.

Reactions among these elements
1. Dihydroxyacetone phosphate + NADH => Glycerol 3-phosphate + NAD; catalyst: Glycerol-3-phosphate dehydrogenase [NAD(+)], cytoplasmic (Gpd1)
2. Palmitoleyl-CoA + Glycerol 3-phosphate => Coenzyme A + LysoPA(16:1(9Z)/0:0); catalyst: Glycerol-3-phosphate acyltransferase (Gpam), glycerol-3-phosphate acyltransferase
3. LysoPA(16:1(9Z)/0:0) + Pentadecanoyl-CoA => Coenzyme A + PA(16:1(9Z)/15:0); catalyst: 1-Acyl-sn-glycerol-3-phosphate acyltransferase
4. PA(16:1(9Z)/15:0) + Water => DG(16:1(9Z)/15:0/0:0) + Phosphate; catalyst: Phosphatidate phosphatase
5. DG(16:1(9Z)/15:0/0:0) + cis-Vaccenoyl-CoA => TG(16:1(9Z)/15:0/18:1(11Z)) + Coenzyme A; catalyst: Diacylglycerol O-acyltransferase

Proteins
Glycerol-3-phosphate dehydrogenase [NAD(+)], cytoplasmic (Gpd1, P13707); Glycerol-3-phosphate dehydrogenase [NAD(+)], cytoplasmic (Gpd1, Q5DTS5); Glycerol-3-phosphate acyltransferase; 1-acyl-sn-glycerol-3-phosphate acyltransferase

Genes in the diagram
Gpam, Agpat1, Lpin1, Dgat1

Metabolites
cis-Vaccenoyl-CoA; Coenzyme A; DG(16:1(9Z)/15:0/0:0); Dihydroxyacetone phosphate; Glycerol 3-phosphate; Hydrogen Ion; LysoPA(16:1(9Z)/0:0); NAD; NADH; PA(16:1(9Z)/15:0); Palmitoleyl-CoA; Pentadecanoyl-CoA; Phosphate; TG(16:1(9Z)/15:0/18:1(11Z)); Water

References
PMID 3027100, PMID 3755721, PMID 3015943, PMID 1721057, PMID 16682971, PMID 16141072, PMID 9299423, PMID 14656967, PMID 15367102, PMID 11792863, PMID 11138012, PMID 9789033